# Carbon metabolism - Beijerinckiaceae bacterium RH AL1
KEGG pathway bbar01200
Organism: Beijerinckiaceae bacterium RH AL1 (Prokaryotes > Bacteria > Alphaproteobacteria > unclassified Beijerinckiaceae)
Derived from the reference map by orthology, which does not show that the pathway is active here.
Class: Pathway map

Carbon metabolism is the most basic aspect of life. This map presents an overall view of central carbon metabolism, where the number of carbons is shown for each compound denoted by a circle, excluding a cofactor (CoA, CoM, THF, or THMPT) that is replaced by an asterisk. The map contains carbon utilization pathways of glycolysis (map00010), pentose phosphate pathway (map00030), and citrate cycle (map00020), and six known carbon fixation pathways (map00710 and map00720) as well as some pathways of methane metabolism (map00680). The six carbon fixation pathways are: (1) reductive pentose phosphate cycle (Calvin cycle) in plants and cyanobacteria that perform oxygenic photosynthesis, (2) reductive citrate cycle in photosynthetic green sulfur bacteria and some chemolithoautotrophs, (3) 3-hydroxypropionate bi-cycle in photosynthetic green nonsulfur bacteria, two variants of 4-hydroxybutyrate pathways in Crenarchaeota called (4) hydroxypropionate-hydroxybutyrate cycle and (5) dicarboxylate-hydroxybutyrate cycle, and (6) reductive acetyl-CoA pathway in methanogenic bacteria.

Pentose phosphate pathway (Pentose phosphate cycle) (module M00004, complete in this genome):
1) beta-D-Glucose 6-phosphate => D-Glucono-1,5-lactone 6-phosphate. beta-D-Glucose 6-phosphate + NADP+ <=> D-Glucono-1,5-lactone 6-phosphate + NADPH + H+ (R02736, EC 1.1.1.363, 1.1.1.49). Catalysed by glucose-6-phosphate 1-dehydrogenase: zwf_1 (RHAL1_00125), zwf_2 (RHAL1_02698), zwf_3 (RHAL1_03913). Alternatively: beta-D-Glucose 6-phosphate + NAD+ <=> D-Glucono-1,5-lactone 6-phosphate + NADH + H+ (R10907, EC 1.1.1.363). Catalysed by glucose-6-phosphate 1-dehydrogenase: zwf_1, zwf_2, zwf_3.
2) D-Glucono-1,5-lactone 6-phosphate => 6-Phospho-D-gluconate. D-Glucono-1,5-lactone 6-phosphate + H2O <=> 6-Phospho-D-gluconate (R02035, EC 3.1.1.31). Catalysed by 6-phosphogluconolactonase: pgl (RHAL1_03910).
3) 6-Phospho-D-gluconate => D-Ribulose 5-phosphate. 6-Phospho-D-gluconate + NADP+ <=> D-Ribulose 5-phosphate + CO2 + NADPH + H+ (R01528, EC 1.1.1.44). Catalysed by 6-phosphogluconate dehydrogenase: RHAL1_03914. Alternatively: 6-Phospho-D-gluconate + NAD+ <=> D-Ribulose 5-phosphate + CO2 + NADH + H+ (R10221, EC 1.1.1.343). Catalysed by 6-phosphogluconate dehydrogenase: RHAL1_03914.
4) D-Ribulose 5-phosphate <=> D-Xylulose 5-phosphate (R01529, EC 5.1.3.1). Catalysed by ribulose-phosphate 3-epimerase: rpe (RHAL1_02645).
5) From the product of step 3: D-Ribulose 5-phosphate <=> D-Ribose 5-phosphate. D-Ribose 5-phosphate <=> D-Ribulose 5-phosphate (R01056, EC 5.3.1.6). Catalysed by ribose 5-phosphate isomerase A: rpiA (RHAL1_01770).
6) D-Ribose 5-phosphate + D-Xylulose 5-phosphate <=> Sedoheptulose 7-phosphate + D-Glyceraldehyde 3-phosphate. Sedoheptulose 7-phosphate + D-Glyceraldehyde 3-phosphate <=> D-Ribose 5-phosphate + D-Xylulose 5-phosphate (R01641, EC 2.2.1.1). Catalysed by transketolase: tkt (RHAL1_03915).
7) Sedoheptulose 7-phosphate + D-Glyceraldehyde 3-phosphate <=> D-Erythrose 4-phosphate + D-Fructose 6-phosphate (R08575, EC 2.2.1.2). Catalysed by transaldolase: talB (RHAL1_04159).
8) D-Erythrose 4-phosphate + D-Xylulose 5-phosphate <=> D-Fructose 6-phosphate + D-Glyceraldehyde 3-phosphate. D-Fructose 6-phosphate + D-Glyceraldehyde 3-phosphate <=> D-Erythrose 4-phosphate + D-Xylulose 5-phosphate (R01067, EC 2.2.1.1). Catalysed by transketolase: tkt.
9) D-Fructose 6-phosphate <=> alpha-D-Glucose 6-phosphate. alpha-D-Glucose 6-phosphate <=> D-Fructose 6-phosphate (R13199, EC 5.3.1.9). Catalysed by glucose-6-phosphate isomerase: pgi (RHAL1_00078).
10) alpha-D-Glucose 6-phosphate <=> beta-D-Glucose 6-phosphate (R02739, EC 5.3.1.9). Catalysed by glucose-6-phosphate isomerase: pgi.

Formaldehyde assimilation, serine pathway (module M00346, complete in this genome):
1) Glycine => L-Serine. 5,10-Methylenetetrahydrofolate + Glycine + H2O <=> Tetrahydrofolate + L-Serine (R00945, EC 2.1.2.1). Catalysed by glycine hydroxymethyltransferase: glyA (RHAL1_01794).
2) L-Serine => Hydroxypyruvate. L-Serine + Glyoxylate <=> Hydroxypyruvate + Glycine (R00588, EC 2.6.1.45). Catalysed by alanine-glyoxylate transaminase / serine-glyoxylate transaminase / serine-pyruvate transaminase: sgaA (RHAL1_01353).
3) Hydroxypyruvate => D-Glycerate. D-Glycerate + NAD+ <=> Hydroxypyruvate + NADH + H+ (R01388, EC 1.1.1.29). Catalysed by glycerate dehydrogenase: hprA (RHAL1_03822).
4) D-Glycerate => 2-Phospho-D-glycerate. D-Glycerate + ATP <=> 2-Phospho-D-glycerate + ADP (R08572, EC 2.7.1.165). Catalysed by glycerate 2-kinase: ttuD (RHAL1_02870).
5) 2-Phospho-D-glycerate <=> Phosphoenolpyruvate. 2-Phospho-D-glycerate <=> Phosphoenolpyruvate + H2O (R00658, EC 4.2.1.11). Catalysed by enolase 1/2/3: eno (RHAL1_01833).
6) Phosphoenolpyruvate => Oxaloacetate. Orthophosphate + Oxaloacetate <=> H2O + Phosphoenolpyruvate + CO2 (R00345, EC 4.1.1.31). Catalysed by phosphoenolpyruvate carboxylase: ppc (RHAL1_01442).
7) Oxaloacetate <=> (S)-Malate. (S)-Malate + NAD+ <=> Oxaloacetate + NADH + H+ (R00342, EC 1.1.1.37). Catalysed by malate dehydrogenase: mdh (RHAL1_02361).
8) (S)-Malate => L-Malyl-CoA. ATP + (S)-Malate + CoA <=> ADP + Orthophosphate + L-Malyl-CoA (R01256, EC 6.2.1.9). Catalysed by malate-CoA ligase subunit alpha: sucD_2 (RHAL1_03824); malate-CoA ligase subunit beta: sucC_2 (RHAL1_03823).
9) L-Malyl-CoA <=> Glyoxylate. L-Malyl-CoA <=> Acetyl-CoA + Glyoxylate (R00473, EC 4.1.3.24). Catalysed by malyl-CoA/(S)-citramalyl-CoA lyase: mcl_2 (RHAL1_03825).
10) Glyoxylate => Glycine. Reaction R00588 (sgaA), as in step 2 of module M00346.

Citrate cycle (TCA cycle, Krebs cycle) (module M00009, complete in this genome):
1) Acetyl-CoA + Oxaloacetate <=> Citrate. Citrate + CoA <=> Acetyl-CoA + H2O + Oxaloacetate (R00351, EC 2.3.3.1). Catalysed by citrate synthase: gltA (RHAL1_01993).
2) Citrate => Isocitrate. Citrate <=> cis-Aconitate + H2O (R01325, EC 4.2.1.3). Catalysed by aconitate hydratase A / 2-methylisocitrate dehydratase: acnA (RHAL1_03415). Then: Isocitrate <=> cis-Aconitate + H2O (R01900, EC 4.2.1.3). Catalysed by aconitate hydratase A / 2-methylisocitrate dehydratase: acnA. Alternatively: Citrate <=> Isocitrate (R01324, EC 4.2.1.3). Catalysed by aconitate hydratase A / 2-methylisocitrate dehydratase: acnA.
3) Isocitrate => 2-Oxoglutarate. Isocitrate + NADP+ <=> Oxalosuccinate + NADPH + H+ (R01899, EC 1.1.1.42). Catalysed by isocitrate dehydrogenase: icd (RHAL1_00076). Then: Oxalosuccinate <=> 2-Oxoglutarate + CO2 (R00268, EC 1.1.1.42). Catalysed by isocitrate dehydrogenase: icd. Alternatively: Isocitrate + NADP+ <=> 2-Oxoglutarate + CO2 + NADPH + H+ (R00267, EC 1.1.1.42). Catalysed by isocitrate dehydrogenase: icd.
4) 2-Oxoglutarate + Enzyme N6-(lipoyl)lysine => [Dihydrolipoyllysine-residue succinyltransferase] S-succinyldihydrolipoyllysine. 2-Oxoglutarate + Thiamin diphosphate <=> 3-Carboxy-1-hydroxypropyl-ThPP + CO2 (R00621, EC 1.2.4.2). Catalysed by 2-oxoglutarate dehydrogenase E1 component: sucA (RHAL1_00179). Then: 3-Carboxy-1-hydroxypropyl-ThPP + Enzyme N6-(lipoyl)lysine <=> [Dihydrolipoyllysine-residue succinyltransferase] S-succinyldihydrolipoyllysine + Thiamin diphosphate (R03316, EC 1.2.4.2). Catalysed by 2-oxoglutarate dehydrogenase E1 component: sucA. Alternatively: 2-Oxoglutarate + Enzyme N6-(lipoyl)lysine <=> [Dihydrolipoyllysine-residue succinyltransferase] S-succinyldihydrolipoyllysine + CO2 (R01700, EC 1.2.4.2). Catalysed by 2-oxoglutarate dehydrogenase E1 component: sucA.
5) [Dihydrolipoyllysine-residue succinyltransferase] S-succinyldihydrolipoyllysine => Succinyl-CoA + Enzyme N6-(dihydrolipoyl)lysine. Succinyl-CoA + Enzyme N6-(dihydrolipoyl)lysine <=> CoA + [Dihydrolipoyllysine-residue succinyltransferase] S-succinyldihydrolipoyllysine (R02570, EC 2.3.1.61). Catalysed by 2-oxoglutarate dehydrogenase E2 component (dihydrolipoamide succinyltransferase): sucB (RHAL1_00180).
6) Enzyme N6-(dihydrolipoyl)lysine => Enzyme N6-(lipoyl)lysine. Enzyme N6-(dihydrolipoyl)lysine + NAD+ <=> Enzyme N6-(lipoyl)lysine + NADH + H+ (R07618, EC 1.8.1.4). Catalysed by dihydrolipoyl dehydrogenase: lpd (RHAL1_00181), lpdA (RHAL1_02012).
7) Succinyl-CoA <=> Succinate. ATP + Succinate + CoA <=> ADP + Orthophosphate + Succinyl-CoA (R00405, EC 6.2.1.5). Catalysed by succinyl-CoA synthetase alpha subunit: sucD_1 (RHAL1_00177); succinyl-CoA synthetase beta subunit: sucC_1 (RHAL1_02359).
8) Succinate <=> Fumarate. Quinone + Succinate <=> Hydroquinone + Fumarate (R02164, EC 1.3.5.1). Catalysed by succinate dehydrogenase flavoprotein subunit: sdhA (RHAL1_00779); succinate dehydrogenase iron-sulfur subunit: sdhB (RHAL1_00782); succinate dehydrogenase cytochrome b subunit: RHAL1_00777; succinate dehydrogenase membrane anchor subunit: RHAL1_00778.
9) Fumarate <=> (S)-Malate. (S)-Malate <=> Fumarate + H2O (R01082, EC 4.2.1.2). Catalysed by fumarate hydratase, class II: fumC (RHAL1_02329).
10) (S)-Malate <=> Oxaloacetate. Reaction R00342 (mdh), as in step 7 of module M00346.

Glycolysis, core module involving three-carbon compounds (module M00002, complete in this genome):
1) Glycerone phosphate <=> D-Glyceraldehyde 3-phosphate. D-Glyceraldehyde 3-phosphate <=> Glycerone phosphate (R01015, EC 5.3.1.1). Catalysed by triosephosphate isomerase (TIM): tpiA (RHAL1_01819).
2) D-Glyceraldehyde 3-phosphate <=> 3-Phospho-D-glyceroyl phosphate. D-Glyceraldehyde 3-phosphate + Orthophosphate + NAD+ <=> 3-Phospho-D-glyceroyl phosphate + NADH + H+ (R01061, EC 1.2.1.12). Catalysed by glyceraldehyde 3-phosphate dehydrogenase (phosphorylating): epd (RHAL1_00244).
3) 3-Phospho-D-glyceroyl phosphate <=> 3-Phospho-D-glycerate. ATP + 3-Phospho-D-glycerate <=> ADP + 3-Phospho-D-glyceroyl phosphate (R01512, EC 2.7.2.3). Catalysed by phosphoglycerate kinase: pgk (RHAL1_00243).
4) 3-Phospho-D-glycerate <=> 2-Phospho-D-glycerate. 2-Phospho-D-glycerate <=> 3-Phospho-D-glycerate (R01518, EC 5.4.2.11). Catalysed by 2,3-bisphosphoglycerate-dependent phosphoglycerate mutase: RHAL1_00902, gpmA (RHAL1_02837).
5) 2-Phospho-D-glycerate <=> Phosphoenolpyruvate. Reaction R00658 (eno), as in step 5 of module M00346.
6) Phosphoenolpyruvate => Pyruvate. ATP + Pyruvate <=> ADP + Phosphoenolpyruvate (R00200, EC 2.7.1.40). Catalysed by pyruvate kinase: pyk (RHAL1_01390).

Glyoxylate cycle (module M00012, complete in this genome):
1) Acetyl-CoA + Oxaloacetate <=> Citrate. Reaction R00351 (gltA), as in step 1 of module M00009.
2) Citrate => cis-Aconitate. Reaction R01325 (acnA), as in step 2 of module M00009.
3) cis-Aconitate => Isocitrate. Reaction R01900 (acnA), as in step 2 of module M00009.
4) Isocitrate => Glyoxylate. Isocitrate <=> Succinate + Glyoxylate (R00479, EC 4.1.3.1). Catalysed by isocitrate/methylisocitrate lyase: RHAL1_02799.
5) Acetyl-CoA + Glyoxylate => (S)-Malate. (S)-Malate + CoA <=> Acetyl-CoA + H2O + Glyoxylate (R00472, EC 2.3.3.9). Catalysed by malate synthase: glcB (RHAL1_00107). Alternatively: Reaction R00473 (mcl_2), as in step 9 of module M00346. Then: L-Malyl-CoA + H2O <=> (S)-Malate + CoA (R10612). No gene is listed for this reaction.
6) (S)-Malate <=> Oxaloacetate. Reaction R00342 (mdh), as in step 7 of module M00346.

Entner-Doudoroff pathway, glucose-6P => glyceraldehyde-3P + pyruvate (module M00008, complete in this genome):
1) beta-D-Glucose 6-phosphate => D-Glucono-1,5-lactone 6-phosphate. Reaction R02736 (zwf_1, zwf_2, zwf_3), as in step 1 of module M00004.
2) D-Glucono-1,5-lactone 6-phosphate => 6-Phospho-D-gluconate. Reaction R02035 (pgl), as in step 2 of module M00004.
3) 6-Phospho-D-gluconate => 2-Dehydro-3-deoxy-6-phospho-D-gluconate. 6-Phospho-D-gluconate <=> 2-Dehydro-3-deoxy-6-phospho-D-gluconate + H2O (R02036, EC 4.2.1.12). Catalysed by phosphogluconate dehydratase: edd (RHAL1_02985).
4) 2-Dehydro-3-deoxy-6-phospho-D-gluconate <=> D-Glyceraldehyde 3-phosphate + Pyruvate (R05605, EC 4.1.2.14). Catalysed by 2-dehydro-3-deoxyphosphogluconate aldolase / (4S)-4-hydroxy-2-oxoglutarate aldolase: eda (RHAL1_02984).

Serine biosynthesis, glycerate-3P => serine (module M00020, complete in this genome):
1) 3-Phospho-D-glycerate => 3-Phosphonooxypyruvate. 3-Phospho-D-glycerate + NAD+ <=> 3-Phosphonooxypyruvate + NADH + H+ (R01513, EC 1.1.1.95). Catalysed by D-3-phosphoglycerate dehydrogenase / 2-oxoglutarate reductase: yoaD (RHAL1_00623), serA (RHAL1_00916).
2) 3-Phosphonooxypyruvate => O-Phospho-L-serine. O-Phospho-L-serine + 2-Oxoglutarate <=> 3-Phosphonooxypyruvate + L-Glutamate (R04173, EC 2.6.1.52). Catalysed by phosphoserine aminotransferase: serC (RHAL1_03502).
3) O-Phospho-L-serine => L-Serine. O-Phospho-L-serine + H2O <=> L-Serine + Orthophosphate (R00582, EC 3.1.3.3). Catalysed by phosphoserine phosphatase: serB (RHAL1_02762).

CAM (Crassulacean acid metabolism), light (module M00169, complete in this genome):
1) (S)-Malate <=> Pyruvate + CO2. (S)-Malate + NADP+ <=> Pyruvate + CO2 + NADPH + H+ (R00216, EC 1.1.1.40). Catalysed by malate dehydrogenase (oxaloacetate-decarboxylating)(NADP+): maeB (RHAL1_02159), RHAL1_03309.
2) Pyruvate => Phosphoenolpyruvate. ATP + Pyruvate + Orthophosphate <=> AMP + Phosphoenolpyruvate + Diphosphate (R00206, EC 2.7.9.1). Catalysed by pyruvate, orthophosphate dikinase: ppdK (RHAL1_02167).

Reductive pentose phosphate cycle (Calvin cycle) (module M00165, partly present):
1) CO2 + D-Ribulose 1,5-bisphosphate => 3-Phospho-D-glycerate. Reaction R00024. No gene is listed for this step.
2) 3-Phospho-D-glycerate <=> 3-Phospho-D-glyceroyl phosphate. Reaction R01512 (pgk), as in step 3 of module M00002.
3) 3-Phospho-D-glyceroyl phosphate <=> D-Glyceraldehyde 3-phosphate. Reaction R01061 (epd), as in step 2 of module M00002.
4) D-Glyceraldehyde 3-phosphate <=> Glycerone phosphate. Reaction R01015 (tpiA), as in step 1 of module M00002.
5) D-Glyceraldehyde 3-phosphate + Glycerone phosphate <=> D-Fructose 1,6-bisphosphate. D-Fructose 1,6-bisphosphate <=> Glycerone phosphate + D-Glyceraldehyde 3-phosphate (R01068, EC 4.1.2.13). Catalysed by fructose-bisphosphate aldolase, class I: fda (RHAL1_00363).
6) D-Fructose 1,6-bisphosphate => D-Fructose 6-phosphate. D-Fructose 1,6-bisphosphate + H2O <=> D-Fructose 6-phosphate + Orthophosphate (R00762, EC 3.1.3.11). Catalysed by fructose-1,6-bisphosphatase I / sedoheptulose-1,7-bisphosphatase: fbp_1 (RHAL1_00664); fructose-1,6-bisphosphatase I: fbp_2 (RHAL1_02283).
7) D-Fructose 6-phosphate + D-Glyceraldehyde 3-phosphate <=> D-Erythrose 4-phosphate + D-Xylulose 5-phosphate. Reaction R01067 (tkt), as in step 8 of module M00004.
8) D-Erythrose 4-phosphate + Glycerone phosphate => Sedoheptulose 1,7-bisphosphate. Sedoheptulose 1,7-bisphosphate <=> Glycerone phosphate + D-Erythrose 4-phosphate (R01829, EC 4.1.2.13). Catalysed by fructose-bisphosphate aldolase, class I: fda.
9) From the product of step 7: D-Erythrose 4-phosphate + D-Fructose 6-phosphate <=> Sedoheptulose 7-phosphate + D-Glyceraldehyde 3-phosphate. Reaction R08575 (talB), as in step 7 of module M00004.
10) From the product of step 8: Sedoheptulose 1,7-bisphosphate => Sedoheptulose 7-phosphate. Sedoheptulose 1,7-bisphosphate + H2O <=> Sedoheptulose 7-phosphate + Orthophosphate (R01845, EC 3.1.3.11, 3.1.3.37). Catalysed by fructose-1,6-bisphosphatase I / sedoheptulose-1,7-bisphosphatase: fbp_1.
11) Sedoheptulose 7-phosphate + D-Glyceraldehyde 3-phosphate <=> D-Ribose 5-phosphate + D-Xylulose 5-phosphate. Reaction R01641 (tkt), as in step 6 of module M00004.
12) D-Ribose 5-phosphate <=> D-Ribulose 5-phosphate. Reaction R01056 (rpiA), as in step 5 of module M00004.
13) From the product of step 11: D-Xylulose 5-phosphate <=> D-Ribulose 5-phosphate. Reaction R01529 (rpe), as in step 4 of module M00004.
14) D-Ribulose 5-phosphate => D-Ribulose 1,5-bisphosphate. ATP + D-Ribulose 5-phosphate <=> ADP + D-Ribulose 1,5-bisphosphate (R01523, EC 2.7.1.19). Catalysed by phosphoribulokinase: prkB (RHAL1_00663).

Propanoyl-CoA metabolism, propanoyl-CoA => succinyl-CoA (module M00741, partly present):
1) Propanoyl-CoA => (S)-Methylmalonyl-CoA. ATP + Propanoyl-CoA + HCO3- <=> ADP + Orthophosphate + (S)-Methylmalonyl-CoA (R01859, EC 6.4.1.3). Catalysed by propionyl-CoA carboxylase beta subunit: pccB (RHAL1_01445).
2) (S)-Methylmalonyl-CoA => (R)-Methylmalonyl-CoA. (R)-Methylmalonyl-CoA <=> (S)-Methylmalonyl-CoA (R02765, EC 5.1.99.1). Catalysed by methylmalonyl-CoA/ethylmalonyl-CoA epimerase: mce (RHAL1_01698).
3) (R)-Methylmalonyl-CoA <=> Succinyl-CoA (R00833, EC 5.4.99.2). Catalysed by methylmalonyl-CoA mutase: yliK (RHAL1_01821), mutA (RHAL1_01822).

Glycine cleavage system (module M00621, partly present):
1) Glycine + Lipoylprotein => [Protein]-S8-aminomethyldihydrolipoyllysine + CO2. Reaction R03425. No gene is listed for this step.
2) [Protein]-S8-aminomethyldihydrolipoyllysine + Tetrahydrofolate <=> Dihydrolipoylprotein + 5,10-Methylenetetrahydrofolate + Ammonia (R04125, EC 2.1.2.10). Catalysed by glycine cleavage system T protein (aminomethyltransferase): RHAL1_03795, RHAL1_03801.
3) Dihydrolipoylprotein => Lipoylprotein. Dihydrolipoylprotein + NAD+ <=> Lipoylprotein + NADH + H+ (R03815, EC 1.8.1.4). Catalysed by dihydrolipoyl dehydrogenase: lpd, lpdA.
4) From the substrate of step 2: Glycine + Tetrahydrofolate => Ammonia + 5,10-Methylenetetrahydrofolate. Glycine + Tetrahydrofolate + NAD+ <=> 5,10-Methylenetetrahydrofolate + Ammonia + CO2 + NADH + H+ (R01221, EC 1.4.1.27). Catalysed by dihydrolipoyl dehydrogenase: lpd, lpdA; glycine cleavage system T protein (aminomethyltransferase): RHAL1_03795, RHAL1_03801.

Further reactions:
Acetyl-CoA => Malonyl-CoA. ATP + Acetyl-CoA + HCO3- <=> ADP + Orthophosphate + Malonyl-CoA (R00742, EC 6.4.1.2). Catalysed by acetyl-CoA carboxylase, biotin carboxylase subunit: accC (RHAL1_02004); acetyl-CoA carboxylase carboxyl transferase subunit alpha: accA (RHAL1_00686); acetyl-CoA carboxylase carboxyl transferase subunit beta: accD (RHAL1_01251); acetyl-CoA carboxylase biotin carboxyl carrier protein: accB (RHAL1_02003).
Propanoyl-CoA <=> L-erythro-3-Methylmalyl-CoA. Propanoyl-CoA + Glyoxylate <=> L-erythro-3-Methylmalyl-CoA (R00934, EC 4.1.3.24). Catalysed by malyl-CoA/(S)-citramalyl-CoA lyase: mcl_2.
(3S)-Citramalyl-CoA <=> Acetyl-CoA + Pyruvate (R00237, EC 4.1.3.25). Catalysed by malyl-CoA/(S)-citramalyl-CoA lyase: mcl_2.
Crotonoyl-CoA <=> (S)-3-Hydroxybutanoyl-CoA. (S)-3-Hydroxybutanoyl-CoA <=> Crotonoyl-CoA + H2O (R03026, EC 4.2.1.150). Catalysed by short-chain-enoyl-CoA hydratase: RHAL1_02288.
(S)-3-Hydroxybutanoyl-CoA <=> Acetoacetyl-CoA. (S)-3-Hydroxybutanoyl-CoA + NAD+ <=> Acetoacetyl-CoA + NADH + H+ (R01975, EC 1.1.1.35). Catalysed by 3-hydroxyacyl-CoA dehydrogenase: RHAL1_00550, RHAL1_00575.
Acetoacetyl-CoA <=> Acetyl-CoA. 2 Acetyl-CoA <=> CoA + Acetoacetyl-CoA (R00238, EC 2.3.1.9). Catalysed by acetyl-CoA C-acetyltransferase: RHAL1_00573, atoB (RHAL1_03605).
Acetoacetyl-CoA <=> (R)-3-Hydroxybutanoyl-CoA. (R)-3-Hydroxybutanoyl-CoA + NADP+ <=> Acetoacetyl-CoA + NADPH + H+ (R01977, EC 1.1.1.36). Catalysed by acetoacetyl-CoA reductase: phaB (RHAL1_03604).
(2S)-Ethylmalonyl-CoA <=> (2R)-Ethylmalonyl-CoA (R09979, EC 5.1.99.1). Catalysed by methylmalonyl-CoA/ethylmalonyl-CoA epimerase: mce.
Pyruvate => Oxaloacetate. ATP + Pyruvate + HCO3- <=> ADP + Orthophosphate + Oxaloacetate (R00344, EC 6.4.1.1). Catalysed by pyruvate carboxylase: pyc (RHAL1_03047).
alpha-D-Glucose => alpha-D-Glucose 6-phosphate. ATP + alpha-D-Glucose <=> ADP + alpha-D-Glucose 6-phosphate (R01786, EC 2.7.1.2). Catalysed by glucokinase: RHAL1_02883.
Hydrogen peroxide => Oxygen. 2 Hydrogen peroxide <=> Oxygen + 2 H2O (R00009, EC 1.11.1.6). Catalysed by catalase: RHAL1_02955.
Glyoxylate + L-Glutamate => 2-Oxoglutarate + Glycine. Glycine + 2-Oxoglutarate <=> Glyoxylate + L-Glutamate (R00372, EC 2.6.1.44). Catalysed by alanine-glyoxylate transaminase / serine-glyoxylate transaminase / serine-pyruvate transaminase: sgaA.
Glyoxylate => Glycine. L-Alanine + Glyoxylate <=> Pyruvate + Glycine (R00369, EC 2.6.1.44). Catalysed by alanine-glyoxylate transaminase / serine-glyoxylate transaminase / serine-pyruvate transaminase: sgaA.
Acetate => Acetyl-CoA. ATP + Acetate + CoA <=> AMP + Diphosphate + Acetyl-CoA (R00235, EC 6.2.1.1). Catalysed by acetyl-CoA synthetase: acs (RHAL1_00114).
Formate + Tetrahydrofolate => 10-Formyltetrahydrofolate. Tetrahydrofolate + Formate + ATP <=> ADP + Orthophosphate + 10-Formyltetrahydrofolate (R00943, EC 6.3.4.3). Catalysed by formate--tetrahydrofolate ligase: fhs (RHAL1_02602).
10-Formyltetrahydrofolate => 5,10-Methenyltetrahydrofolate. 5,10-Methenyltetrahydrofolate + H2O <=> 10-Formyltetrahydrofolate + H+ (R01655, EC 3.5.4.9). Catalysed by methylenetetrahydrofolate dehydrogenase (NADP+) / methenyltetrahydrofolate cyclohydrolase: folD (RHAL1_01940).
5,10-Methenyltetrahydrofolate => 5,10-Methylenetetrahydrofolate. 5,10-Methylenetetrahydrofolate + NADP+ <=> 5,10-Methenyltetrahydrofolate + NADPH (R01220, EC 1.5.1.5). Catalysed by methylenetetrahydrofolate dehydrogenase (NADP+) / methenyltetrahydrofolate cyclohydrolase: folD.
5,10-Methylenetetrahydrofolate => 5-Methyltetrahydrofolate. 5-Methyltetrahydrofolate + NAD+ <=> 5,10-Methylenetetrahydrofolate + NADH + H+ (R07168, EC 1.5.1.54). Catalysed by methylenetetrahydrofolate reductase (NADH): ubiE_1 (RHAL1_02630).
3-Oxopropanoate => Acetyl-CoA. 3-Oxopropanoate + CoA + NAD+ <=> Acetyl-CoA + CO2 + NADH + H+ (R00705, EC 1.2.1.18, 1.2.1.27). Catalysed by malonate-semialdehyde dehydrogenase (acetylating) / methylmalonate-semialdehyde dehydrogenase: bauC (RHAL1_01474).
3-Oxopropanoate => Acetyl-CoA. 3-Oxopropanoate + CoA + NADP+ <=> Acetyl-CoA + CO2 + NADPH + H+ (R00706, EC 1.2.1.18). Catalysed by malonate-semialdehyde dehydrogenase (acetylating) / methylmalonate-semialdehyde dehydrogenase: bauC.
Oxaloacetate => Phosphoenolpyruvate. ATP + Oxaloacetate <=> ADP + Phosphoenolpyruvate + CO2 (R00341, EC 4.1.1.49). Catalysed by phosphoenolpyruvate carboxykinase (ATP): pckA (RHAL1_04014).
L-Serine => O-Acetyl-L-serine. L-Serine + Acetyl-CoA <=> O-Acetyl-L-serine + CoA (R00586, EC 2.3.1.30). Catalysed by serine O-acetyltransferase: cysE (RHAL1_03661).
D-Ribose 5-phosphate <=> 5-Phospho-alpha-D-ribose 1-diphosphate. ATP + D-Ribose 5-phosphate <=> AMP + 5-Phospho-alpha-D-ribose 1-diphosphate (R01049, EC 2.7.6.1). Catalysed by ribose-phosphate pyrophosphokinase: prsA (RHAL1_03118).
(Z)-But-2-ene-1,2,3-tricarboxylate <=> (2S,3R)-3-Hydroxybutane-1,2,3-tricarboxylate. (2S,3R)-3-Hydroxybutane-1,2,3-tricarboxylate <=> (Z)-But-2-ene-1,2,3-tricarboxylate + H2O (R04425, EC 4.2.1.99). Catalysed by aconitate hydratase A / 2-methylisocitrate dehydratase: acnA.
Pyruvate => Acetyl-CoA. Pyruvate + CoA + NAD+ <=> Acetyl-CoA + CO2 + NADH + H+ (R00209, EC 1.2.1.104). Catalysed by pyruvate dehydrogenase E1 component subunit alpha: pdhA (RHAL1_01996); pyruvate dehydrogenase E1 component subunit beta: pdhB (RHAL1_01995); dihydrolipoyl dehydrogenase: lpd, lpdA; pyruvate dehydrogenase E2 component (dihydrolipoyllysine-residue acetyltransferase): pdhC (RHAL1_01994).
(S)-3-Hydroxybutanoyl-CoA <=> Acetoacetyl-CoA. (S)-3-Hydroxybutanoyl-CoA + NADP+ <=> Acetoacetyl-CoA + NADPH + H+ (R01976, EC 1.1.1.157). Catalysed by 3-hydroxybutyryl-CoA dehydrogenase: hbdA (RHAL1_00395).
2-Oxoglutarate => Succinyl-CoA. 2-Oxoglutarate + CoA + NAD+ <=> Succinyl-CoA + CO2 + NADH + H+ (R08549, EC 1.2.1.105). Catalysed by 2-oxoglutarate dehydrogenase E1 component: sucA; dihydrolipoyl dehydrogenase: lpd, lpdA; 2-oxoglutarate dehydrogenase E2 component (dihydrolipoamide succinyltransferase): sucB.
alpha-D-Glucose 6-phosphate <=> beta-D-Fructose 6-phosphate (R02740, EC 5.3.1.9). Catalysed by glucose-6-phosphate isomerase: pgi.
L-Serine => Ammonia + Pyruvate. L-Serine <=> Pyruvate + Ammonia (R00220, EC 4.3.1.17, 4.3.1.19). Catalysed by L-serine dehydratase: sdaA (RHAL1_04069); threonine dehydratase: ilvA (RHAL1_02744).
Formate => CO2. Formate + NAD+ <=> H+ + CO2 + NADH (R00519, EC 1.17.1.9). Catalysed by formate dehydrogenase major subunit: fdnG (RHAL1_03699), RHAL1_03700, RHAL1_03902; formate dehydrogenase iron-sulfur subunit: fdoH (RHAL1_03698), RHAL1_03903; formate dehydrogenase subunit delta: RHAL1_03901; formate dehydrogenase subunit gamma: fdoI (RHAL1_03697), RHAL1_03904.
D-Gluconic acid => 6-Phospho-D-gluconate. ATP + D-Gluconic acid <=> ADP + 6-Phospho-D-gluconate (R01737, EC 2.7.1.12). Catalysed by gluconokinase: RHAL1_00087.
Formaldehyde => Formate. S-Formylglutathione + H2O <=> Formate + Glutathione (R00527, EC 3.1.2.12). Catalysed by S-formylglutathione hydrolase: frmB (RHAL1_03652).
Formaldehyde => Formate. Formaldehyde + NAD+ + H2O <=> Formate + NADH + H+ (R00604, EC 1.2.1.46). Catalysed by glutathione-independent formaldehyde dehydrogenase: tdh (RHAL1_00329).
Formaldehyde => Formate. Glutathione + Formaldehyde <=> S-(Hydroxymethyl)glutathione (R06982, EC 4.4.1.22). Catalysed by S-(hydroxymethyl)glutathione synthase: gfa (RHAL1_00658), RHAL1_01784.
Formaldehyde => Formate. S-(Hydroxymethyl)glutathione + NAD+ <=> S-Formylglutathione + NADH + H+ (R06983, EC 1.1.1.284). Catalysed by S-(hydroxymethyl)glutathione dehydrogenase / alcohol dehydrogenase: frmA (RHAL1_03653).
Formamide => Formate + Ammonia. Formamide + H2O <=> Formate + Ammonia (R00524, EC 3.5.1.49). Catalysed by formamidase: amiF (RHAL1_02140), fmdA (RHAL1_02518).
Links beta-D-Glucose and D-Glucono-1,5-lactone. beta-D-Glucose + NAD+ <=> D-Glucono-1,5-lactone + NADH + H+ (R01520, EC 1.1.1.47). Catalysed by glucose 1-dehydrogenase: gdh (RHAL1_01212).
D-Glucono-1,5-lactone => D-Gluconic acid. D-Glucono-1,5-lactone + H2O <=> D-Gluconic acid (R01519, EC 3.1.1.17). Catalysed by gluconolactonase: RHAL1_02841.
Links beta-D-Glucose and D-Glucono-1,5-lactone. beta-D-Glucose + NADP+ <=> D-Glucono-1,5-lactone + NADPH + H+ (R01521, EC 1.1.1.47). Catalysed by glucose 1-dehydrogenase: gdh.

Modules complete in this genome:
Serine biosynthesis, glycerate-3P => serine (M00020)
Cysteine biosynthesis, serine => cysteine (M00021)
Formaldehyde assimilation, serine pathway (M00346)
Citrate cycle, first carbon oxidation, oxaloacetate => 2-oxoglutarate (M00010)
Citrate cycle, second carbon oxidation, 2-oxoglutarate => oxaloacetate (M00011)
Glyoxylate cycle (M00012)
Glycolysis, core module involving three-carbon compounds (M00002)
Pentose phosphate pathway (Pentose phosphate cycle) (M00004)
PRPP biosynthesis, ribose-5P => PRPP (M00005)
Pentose phosphate pathway, oxidative phase, glucose-6P => ribulose-5P (M00006)
Pentose phosphate pathway, non-oxidative phase, fructose-6P => ribose-5P (M00007)
Entner-Doudoroff pathway, glucose-6P => glyceraldehyde-3P + pyruvate (M00008)
Citrate cycle (TCA cycle, Krebs cycle) (M00009)
CAM (Crassulacean acid metabolism), dark (M00168)
Pyruvate oxidation, pyruvate => acetyl-CoA (M00307)
CAM (Crassulacean acid metabolism), light (M00169)
